# Metabolic pathways - Carassius auratus (goldfish) (part 4 of 15)
KEGG pathway caua01100
Organism: Carassius auratus (goldfish) (Eukaryotes > Animals > Fishes > Cypriniformes)
Projected from a reference pathway through KEGG orthologs, so not all of it need apply to this organism.

[Pyrimidine degradation, uracil => beta-alanine, thymine => 3-aminoisobutanoate (module M00046, complete in this genome)]
(6) (R)-3-Ureidoisobutyrate <=> (R)-3-Amino-2-methylpropanoate. (R)-3-Ureidoisobutyrate + H2O <=> (R)-3-Amino-2-methylpropanoate + CO2 + Ammonia (R04666, EC 3.5.1.6). Catalysed by beta-ureidopropionase: 113096337, 113107489, 113107698.

[Tyrosine degradation, tyrosine => homogentisate (module M00044, complete in this genome)]
(1) L-Tyrosine <=> 3-(4-Hydroxyphenyl)pyruvate. L-Tyrosine + 2-Oxoglutarate <=> 3-(4-Hydroxyphenyl)pyruvate + L-Glutamate (R00734, EC 2.6.1.1, 2.6.1.5). Catalysed by tyrosine aminotransferase: 113118233; aspartate aminotransferase, cytoplasmic: 113056857, got1l1 (113070722), 113092376, 113112408, 113112455; aspartate aminotransferase, mitochondrial: 113051378, 113070221, got2b (113106310), 113118403. Alternatively: L-Tyrosine + H2O + Oxygen <=> 3-(4-Hydroxyphenyl)pyruvate + Ammonia + Hydrogen peroxide (R00729, EC 1.4.3.2). Catalysed by L-amino-acid oxidase: 113058421, il4i1 (113115537).
(2) 3-(4-Hydroxyphenyl)pyruvate <=> Homogentisate. 3-(4-Hydroxyphenyl)pyruvate + Oxygen <=> Homogentisate + CO2 (R02521, EC 1.13.11.27). Catalysed by 4-hydroxyphenylpyruvate dioxygenase: 113078042, hpda (113087083), 113097062.
(3) Homogentisate <=> 4-Maleylacetoacetate. Homogentisate + Oxygen <=> 4-Maleylacetoacetate (R02519, EC 1.13.11.5). Catalysed by homogentisate 1,2-dioxygenase: hgd (113042450), 113066221.
(4) 4-Maleylacetoacetate <=> 4-Fumarylacetoacetate (R03181, EC 5.2.1.2). Catalysed by maleylacetoacetate isomerase: gstz1 (113060524).
(5) 4-Fumarylacetoacetate <=> Acetoacetate + Fumarate. Acetoacetate + Fumarate <=> 4-Fumarylacetoacetate + H2O (R01364, EC 3.7.1.2). Catalysed by fumarylacetoacetase: 113051926, 113052006, fah (113105673).

[Tetrahydrobiopterin biosynthesis, GTP => BH4 (module M00842, complete in this genome)]
(1) GTP <=> Formamidopyrimidine nucleoside triphosphate. GTP + H2O <=> Formamidopyrimidine nucleoside triphosphate (R00428, EC 3.5.4.16). Catalysed by GTP cyclohydrolase IA: 113056131, 113060761, 113060775, 113069480, 113111822.
(2) Formamidopyrimidine nucleoside triphosphate <=> 2,5-Diaminopyrimidine nucleoside triphosphate. Formamidopyrimidine nucleoside triphosphate + H2O <=> 2,5-Diaminopyrimidine nucleoside triphosphate + Formate (R05046, EC 3.5.4.16). Catalysed by GTP cyclohydrolase IA: 113056131, 113060761, 113060775, 113069480, 113111822.
(3) 2,5-Diaminopyrimidine nucleoside triphosphate <=> 2,5-Diamino-6-(5'-triphosphoryl-3',4'-trihydroxy-2'-oxopentyl)-amino-4-oxopyrimidine (R05048, EC 3.5.4.16). Catalysed by GTP cyclohydrolase IA: 113056131, 113060761, 113060775, 113069480, 113111822.
(4) 2,5-Diamino-6-(5'-triphosphoryl-3',4'-trihydroxy-2'-oxopentyl)-amino-4-oxopyrimidine <=> 7,8-Dihydroneopterin 3'-triphosphate. 7,8-Dihydroneopterin 3'-triphosphate + H2O <=> 2,5-Diamino-6-(5'-triphosphoryl-3',4'-trihydroxy-2'-oxopentyl)-amino-4-oxopyrimidine (R04639, EC 3.5.4.16). Catalysed by GTP cyclohydrolase IA: 113056131, 113060761, 113060775, 113069480, 113111822.
(5) 7,8-Dihydroneopterin 3'-triphosphate <=> 6-Pyruvoyltetrahydropterin. 7,8-Dihydroneopterin 3'-triphosphate <=> 6-Pyruvoyltetrahydropterin + Triphosphate (R04286, EC 4.2.3.12). Catalysed by 6-pyruvoyltetrahydropterin/6-carboxytetrahydropterin synthase: 113068189, pts (113112019).
(6) 6-Pyruvoyltetrahydropterin <=> Tetrahydrobiopterin. Tetrahydrobiopterin + 2 NADP+ <=> 6-Pyruvoyltetrahydropterin + 2 NADPH + 2 H+ (R08208, EC 1.1.1.153). Catalysed by sepiapterin reductase: 113052643, 113083332, spra (113084596), 113106704.

[Pyrimidine deoxyribonucleotide biosynthesis, UDP => dTTP (module M00938, complete in this genome)]
(1) UDP <=> dUDP. Reaction R02018 (113038442, rrm1, 113063116, 113063130, 113091880, rrm2b, 113120871), as in step 7 of module M00053.
(2) dUDP <=> dUTP. Reaction R02331 (113043634, 113046901, 113050577, nme7, 113056076, nme4, 113067635, 113068434, 113073839, 113091783, 113112093, 113121045, 113121110, ak9), as in step 8 of module M00053.
(3) dUTP <=> dUMP. dUTP + H2O <=> dUMP + Diphosphate (R02100, EC 3.6.1.23). Catalysed by dUTP diphosphatase: dut (113118041).
(4) dUMP <=> dTMP. dUMP + 5,10-Methylenetetrahydrofolate <=> Dihydrofolate + dTMP (R02101, EC 2.1.1.45). Catalysed by thymidylate synthase: tyms (113106410).
(5) dTMP <=> dTDP. ATP + dTMP <=> ADP + dTDP (R02094, EC 2.7.4.9). Catalysed by dTMP kinase: 113050634, dtymk (113098788).
(6) dTDP <=> dTTP. ATP + dTDP <=> ADP + dTTP (R02093, EC 2.7.4.6). Catalysed by nucleoside-diphosphate kinase: 113043634, 113046901, 113050577, nme7, 113056076, nme4, 113067635, 113068434, 113073839, 113091783, 113112093, 113121045, 113121110; adenylate/nucleoside-diphosphate kinase: ak9.

[CMP-Neu5Ac/Neu5Gc biosynthesis, animals, UDP-GlcNAc => CMP-Neu5Ac => CMP-Neu5Gc (module M00955, complete in this genome)]
(1) UDP-N-acetyl-alpha-D-glucosamine <=> N-Acetyl-D-mannosamine. UDP-N-acetyl-alpha-D-glucosamine + H2O <=> N-Acetyl-D-mannosamine + UDP (R00414, EC 3.2.1.183). Catalysed by bifunctional UDP-N-acetylglucosamine 2-epimerase / N-acetylmannosamine kinase: 113044323, 113105655.
(2) N-Acetyl-D-mannosamine <=> N-Acetyl-D-mannosamine 6-phosphate. ATP + N-Acetyl-D-mannosamine <=> ADP + N-Acetyl-D-mannosamine 6-phosphate (R02705, EC 2.7.1.60). Catalysed by bifunctional UDP-N-acetylglucosamine 2-epimerase / N-acetylmannosamine kinase: 113044323, 113105655.
(3) N-Acetyl-D-mannosamine 6-phosphate <=> N-Acetylneuraminate 9-phosphate. N-Acetylneuraminate 9-phosphate + Orthophosphate <=> N-Acetyl-D-mannosamine 6-phosphate + Phosphoenolpyruvate + H2O (R04435, EC 2.5.1.56, 2.5.1.57). Catalysed by sialic acid synthase: 113044320, 113066551, 113066555, 113066556, 113066635, 113085422, 113105679.
(4) N-Acetylneuraminate 9-phosphate <=> N-Acetylneuraminate. N-Acetylneuraminate 9-phosphate + H2O <=> N-Acetylneuraminate + Orthophosphate (R01805, EC 3.1.3.29). Catalysed by N-acylneuraminate-9-phosphatase: 113069995, 113092406, 113112443.
(5) N-Acetylneuraminate <=> CMP-N-acetylneuraminate. CTP + N-Acetylneuraminate <=> Diphosphate + CMP-N-acetylneuraminate (R01117, EC 2.7.7.43). Catalysed by N-acylneuraminate/3-deoxy-D-glycero-D-galacto-nononate cytidylyltransferase: 113060713, 113063685, 113066549, 113066552, 113066554, 113066638, 113085421.
(6) CMP-N-acetylneuraminate <=> CMP-N-glycoloylneuraminate. CMP-N-acetylneuraminate + 2 Ferrocytochrome b5 + Oxygen + 2 H+ <=> CMP-N-glycoloylneuraminate + 2 Ferricytochrome b5 + H2O (R01115, EC 1.14.18.2). Catalysed by CMP-N-acetylneuraminate monooxygenase: 113048495, cmah (113059734).

[C19-Steroid hormone biosynthesis, pregnenolone => testosterone => dihydrotestosterone (module M00976, complete in this genome)]
(1) Pregnenolone <=> 17alpha-Hydroxypregnenolone. Reaction R03783 (cyp17a2, 113056832, 113074379, 113085111), as in step 1 of module M00110.
(2) 17alpha-Hydroxypregnenolone <=> Dehydroepiandrosterone. Reaction R08517 (cyp17a2, 113056832, 113074379, 113085111), as in step 2 of module M00110.
(3) Dehydroepiandrosterone <=> Androstenedione. Reaction R01837 (113108554, hsd3b1), as in step 3 of module M00110.
(4) Androstenedione <=> Testosterone. Testosterone + NAD+ <=> Androstenedione + NADH + H+ (R01836, EC 1.1.1.239). Catalysed by 17beta-estradiol 17-dehydrogenase / 3alpha(17beta)-hydroxysteroid dehydrogenase (NAD+): 113043626, 113067212; 17beta-estradiol 17-dehydrogenase / 3alpha(17beta)-hydroxysteroid dehydrogenase (NAD+) / 3-oxoacyl-[acyl-carrier protein] reductase alpha subunit: hsd17b8 (113062607). Alternatively: Testosterone + NADP+ <=> Androstenedione + NADPH + H+ (R01838, EC 1.1.1.64). Catalysed by testosterone 17beta-dehydrogenase (NADP+): 113096377, hsd17b3 (113107506).
(5) Testosterone <=> Dihydrotestosterone. Dihydrotestosterone + NADP+ <=> Testosterone + NADPH + H+ (R02497, EC 1.3.1.22). Catalysed by 3-oxo-5-alpha-steroid 4-dehydrogenase 1: 113090833, srd5a1 (113119538); 3-oxo-5-alpha-steroid 4-dehydrogenase 2: 113044127, 113044741, 113047413, srd5a2b (113057512), 113113161; 3-oxo-5-alpha-steroid 4-dehydrogenase 3 / polyprenol reductase: 113062754, srd5a3 (113120990).

[C21-Steroid hormone biosynthesis, progesterone => cortisol/cortisone (module M00109, complete in this genome)]
(1) Progesterone <=> 17alpha-Hydroxyprogesterone. Progesterone + [Reduced NADPH---hemoprotein reductase] + Oxygen <=> 17alpha-Hydroxyprogesterone + [Oxidized NADPH---hemoprotein reductase] + H2O (R02211, EC 1.14.14.19). Catalysed by steroid 17alpha-monooxygenase / 17alpha-hydroxyprogesterone deacetylase: cyp17a2, 113056832, 113074379, 113085111.
(2) 17alpha-Hydroxyprogesterone <=> 11-Deoxycortisol. 17alpha-Hydroxyprogesterone + [Reduced NADPH---hemoprotein reductase] + Oxygen <=> 11-Deoxycortisol + [Oxidized NADPH---hemoprotein reductase] + H2O (R03326, EC 1.14.14.16). Catalysed by steroid 21-monooxygenase: cyp21a2 (113116301).
(3) 11-Deoxycortisol <=> Cortisol. 11-Deoxycortisol + 2 Reduced ferredoxin + Oxygen + 2 H+ <=> Cortisol + 2 Oxidized ferredoxin + H2O (R02843, EC 1.14.15.4). Catalysed by steroid 11beta-monooxygenase: 113059430.
(4) Cortisol <=> Cortisone. Cortisol + NAD+ <=> Cortisone + NADH + H+ (R02834, EC 1.1.1.-). Catalysed by corticosteroid 11-beta-dehydrogenase isozyme 2: hsd11b2 (113051480). Alternatively: Cortisol + NADP+ <=> Cortisone + NADPH + H+ (R02836, EC 1.1.1.146). Catalysed by corticosteroid 11-beta-dehydrogenase isozyme 1: 113040078, 113064605, 113072750, hsd11b1lb (113112629).

[Urea cycle (module M00029, complete in this genome)]
(1) Ammonia <=> Carbamoyl phosphate. 2 ATP + Ammonia + CO2 + H2O <=> 2 ADP + Orthophosphate + Carbamoyl phosphate (R00149, EC 6.3.4.16). Catalysed by carbamoyl-phosphate synthase (ammonia): cps1 (113108375).
(2) Carbamoyl phosphate + L-Ornithine <=> L-Citrulline. Carbamoyl phosphate + L-Ornithine <=> Orthophosphate + L-Citrulline (R01398, EC 2.1.3.3). Catalysed by ornithine carbamoyltransferase: 113053750.
(3) L-Citrulline + L-Aspartate <=> N-(L-Arginino)succinate. ATP + L-Citrulline + L-Aspartate <=> AMP + Diphosphate + N-(L-Arginino)succinate (R01954, EC 6.3.4.5). Catalysed by argininosuccinate synthase: ass1 (113070439), 113087091.
(4) N-(L-Arginino)succinate <=> L-Arginine + Fumarate. N-(L-Arginino)succinate <=> Fumarate + L-Arginine (R01086, EC 4.3.2.1). Catalysed by argininosuccinate lyase: 113038427, 113064012.
(5) L-Arginine <=> L-Ornithine + Urea. L-Arginine + H2O <=> L-Ornithine + Urea (R00551, EC 3.5.3.1). Catalysed by arginase: 113056295, 113056707, arg1 (113111891), 113112585.

[Guanine ribonucleotide biosynthesis, IMP => GDP,GTP (module M00050, complete in this genome)]
(1) IMP <=> Xanthosine 5'-phosphate. IMP + NAD+ + H2O <=> Xanthosine 5'-phosphate + NADH + H+ (R01130, EC 1.1.1.205). Catalysed by IMP dehydrogenase: 113048118, 113063234, 113073061, 113093961, impdh2 (113107259), 113107559, 113118192.
(2) Xanthosine 5'-phosphate <=> GMP. ATP + Xanthosine 5'-phosphate + Ammonia <=> AMP + Diphosphate + GMP (R01230, EC 6.3.5.2). Catalysed by GMP synthase (glutamine-hydrolysing): 113061838, gmps (113118509). Alternatively: ATP + Xanthosine 5'-phosphate + L-Glutamine + H2O <=> AMP + Diphosphate + GMP + L-Glutamate (R01231, EC 6.3.5.2). Catalysed by GMP synthase (glutamine-hydrolysing): 113061838, gmps.
(3) GMP <=> GDP. ATP + GMP <=> ADP + GDP (R00332, EC 2.7.4.8). Catalysed by guanylate kinase: 113040013, guk1 (113046110), 113065402, 113069825, 113073633, 113098753, 113106721.
(4) GDP <=> GTP. ATP + GDP <=> ADP + GTP (R00330, EC 2.7.4.6). Catalysed by nucleoside-diphosphate kinase: 113043634, 113046901, 113050577, nme7, 113056076, nme4, 113067635, 113068434, 113073839, 113091783, 113112093, 113121045, 113121110; adenylate/nucleoside-diphosphate kinase: ak9.

[Pyrimidine ribonucleotide biosynthesis, UMP => UDP/UTP,CDP/CTP (module M00052, complete in this genome)]
(1) UMP <=> UDP. ATP + UMP <=> ADP + UDP (R00158, EC 2.7.4.14). Catalysed by UMP-CMP kinase: 113038039, cmpk1 (113046067); UMP-CMP kinase 2, mitochondrial: 113060575, 113083470, cmpk2 (113117283).
(2) UDP <=> UTP. ATP + UDP <=> ADP + UTP (R00156, EC 2.7.4.6). Catalysed by nucleoside-diphosphate kinase: 113043634, 113046901, 113050577, nme7, 113056076, nme4, 113067635, 113068434, 113073839, 113091783, 113112093, 113121045, 113121110; adenylate/nucleoside-diphosphate kinase: ak9.
(3) UTP <=> CTP. ATP + UTP + Ammonia <=> ADP + Orthophosphate + CTP (R00571, EC 6.3.4.2). Catalysed by CTP synthase: 113059316, 113059527, 113068333, 113116002, 113119073. Alternatively: ATP + UTP + L-Glutamine + H2O <=> ADP + Orthophosphate + CTP + L-Glutamate (R00573, EC 6.3.4.2). Catalysed by CTP synthase: 113059316, 113059527, 113068333, 113116002, 113119073.
(4) CTP <=> CDP. ATP + CDP <=> ADP + CTP (R00570, EC 2.7.4.6). Catalysed by nucleoside-diphosphate kinase: 113043634, 113046901, 113050577, nme7, 113056076, nme4, 113067635, 113068434, 113073839, 113091783, 113112093, 113121045, 113121110; adenylate/nucleoside-diphosphate kinase: ak9.

[C1-unit interconversion, eukaryotes (module M00141, complete in this genome)]
(1) Tetrahydrofolate <=> 5,10-Methylenetetrahydrofolate. 5,10-Methylenetetrahydrofolate + Glycine + H2O <=> Tetrahydrofolate + L-Serine (R00945, EC 2.1.2.1). Catalysed by glycine hydroxymethyltransferase: 113049290, shmt2 (113050127), shmt1 (113078091), 113102322.
(2) 5,10-Methylenetetrahydrofolate <=> 5,10-Methenyltetrahydrofolate. 5,10-Methylenetetrahydrofolate + NADP+ <=> 5,10-Methenyltetrahydrofolate + NADPH (R01220, EC 1.5.1.5). Catalysed by methylenetetrahydrofolate dehydrogenase (NADP+) / methenyltetrahydrofolate cyclohydrolase / formyltetrahydrofolate synthetase: 113062896, mthfd1a (113062983), mthfd1b (113117000). Alternatively: 5,10-Methylenetetrahydrofolate + NAD+ <=> 5,10-Methenyltetrahydrofolate + NADH (R01218, EC 1.5.1.15). Catalysed by methylenetetrahydrofolate dehydrogenase(NAD+) / 5,10-methenyltetrahydrofolate cyclohydrolase: 113085087, mthfd2 (113094248), mthfd2l (113096344).
(3) 5,10-Methenyltetrahydrofolate <=> 10-Formyltetrahydrofolate. 5,10-Methenyltetrahydrofolate + H2O <=> 10-Formyltetrahydrofolate + H+ (R01655, EC 3.5.4.9). Catalysed by methylenetetrahydrofolate dehydrogenase (NADP+) / methenyltetrahydrofolate cyclohydrolase / formyltetrahydrofolate synthetase: 113062896, mthfd1a, mthfd1b; methylenetetrahydrofolate dehydrogenase(NAD+) / 5,10-methenyltetrahydrofolate cyclohydrolase: 113085087, mthfd2, mthfd2l.
(4) 10-Formyltetrahydrofolate <=> Tetrahydrofolate. Tetrahydrofolate + Formate + ATP <=> ADP + Orthophosphate + 10-Formyltetrahydrofolate (R00943, EC 6.3.4.3). Catalysed by methylenetetrahydrofolate dehydrogenase (NADP+) / methenyltetrahydrofolate cyclohydrolase / formyltetrahydrofolate synthetase: 113062896, mthfd1a, mthfd1b; formate--tetrahydrofolate ligase: 113120946; monofunctional C1-tetrahydrofolate synthase, mitochondrial: mthfd1l (113063150), 113077461.

[Catecholamine biosynthesis, tyrosine => dopamine => noradrenaline => adrenaline (module M00042, complete in this genome)]
(1) L-Tyrosine <=> 3,4-Dihydroxy-L-phenylalanine. L-Tyrosine + Oxygen <=> 3,4-Dihydroxy-L-phenylalanine + H2O (R00731, EC 1.14.18.1). Catalysed by tyrosinase: 113058766, 113100299, tyr (113114712). Alternatively: Tetrahydrobiopterin + L-Tyrosine + Oxygen <=> 3,4-Dihydroxy-L-phenylalanine + Dihydrobiopterin + H2O (R01815, EC 1.14.16.2). Catalysed by tyrosine 3-monooxygenase: 113043589, 113062808, 113067107, 113075326.
(2) 3,4-Dihydroxy-L-phenylalanine <=> Dopamine. 3,4-Dihydroxy-L-phenylalanine <=> Dopamine + CO2 (R02080, EC 4.1.1.28). Catalysed by aromatic-L-amino-acid/L-tryptophan decarboxylase: 113060096, ddc (113116177).
(3) Dopamine <=> L-Noradrenaline. Dopamine + 2 Ascorbate + Oxygen <=> L-Noradrenaline + 2 Monodehydroascorbate + H2O (R02535, EC 1.14.17.1). Catalysed by dopamine beta-monooxygenase: 113109649, 113109662.
(4) L-Noradrenaline <=> L-Adrenaline. S-Adenosyl-L-methionine + L-Noradrenaline <=> S-Adenosyl-L-homocysteine + L-Adrenaline (R02533, EC 2.1.1.28). Catalysed by phenylethanolamine N-methyltransferase: pnmt (113097040).

[Coenzyme A biosynthesis, pantothenate => CoA (module M00120, complete in this genome)]
(1) Pantothenate <=> D-4'-Phosphopantothenate. ATP + Pantothenate <=> ADP + D-4'-Phosphopantothenate (R03018, EC 2.7.1.33). Catalysed by type II pantothenate kinase: 113056205, 113082375, pank1b (113111801), pank2 (113112908), 113113681, pank1a (113117519).
(2) D-4'-Phosphopantothenate <=> (R)-4'-Phosphopantothenoyl-L-cysteine. ATP + D-4'-Phosphopantothenate + L-Cysteine <=> AMP + Diphosphate + (R)-4'-Phosphopantothenoyl-L-cysteine (R04230, EC 6.3.2.51). Catalysed by phosphopantothenate---cysteine ligase (ATP): 113095929, ppcs (113111127).
(3) (R)-4'-Phosphopantothenoyl-L-cysteine <=> Pantetheine 4'-phosphate. (R)-4'-Phosphopantothenoyl-L-cysteine <=> Pantetheine 4'-phosphate + CO2 (R03269, EC 4.1.1.36). Catalysed by phosphopantothenoylcysteine decarboxylase: 113061460, 113118353.
(4) Pantetheine 4'-phosphate <=> Dephospho-CoA. ATP + Pantetheine 4'-phosphate <=> Diphosphate + Dephospho-CoA (R03035, EC 2.7.7.3). Catalysed by phosphopantetheine adenylyltransferase / dephospho-CoA kinase: 113042587, 113084853, coasy (113092755).
(5) Dephospho-CoA <=> CoA. ATP + Dephospho-CoA <=> ADP + CoA (R00130, EC 2.7.1.24). Catalysed by dephospho-CoA kinase: 113042114, 113093403; phosphopantetheine adenylyltransferase / dephospho-CoA kinase: 113042587, 113084853, coasy.

[Sphingosine biosynthesis (module M00099, complete in this genome)]
(1) Palmitoyl-CoA <=> 3-Dehydrosphinganine. Palmitoyl-CoA + L-Serine <=> 3-Dehydrosphinganine + CoA + CO2 (R01281, EC 2.3.1.50). Catalysed by serine palmitoyltransferase: 113054001, sptlc3 (113056741), 113063413, 113071035, 113094528, sptlc1 (113109559), 113112516, sptlc2a (113117416), 113121262.
(2) 3-Dehydrosphinganine <=> Sphinganine. Sphinganine + NADP+ <=> 3-Dehydrosphinganine + NADPH + H+ (R02978, EC 1.1.1.102). Catalysed by 3-dehydrosphinganine reductase: 113038864, 113046084.
(3) Sphinganine <=> Dihydroceramide. Acyl-CoA + Sphinganine <=> CoA + Dihydroceramide (R06517, EC 2.3.1.291, 2.3.1.297, 2.3.1.298, 2.3.1.299). Catalysed by sphingoid base N-stearoyltransferase: 113039432, 113040275, 113100970; sphingoid base N-palmitoyltransferase: 113039395, 113040386, cers6 (113052943), 113080556, 113100953, 113108267; very-long-chain ceramide synthase: 113039301, cers4b (113045240), 113059700, 113060050, 113062229, 113074099, 113099083, 113112126, 113116567, cers2a (113119998); very-long-chain ceramide synthase / ultra-long-chain ceramide synthase: 113051920, 113052001, 113100321, 113105753, cers3b (113118158).
(4) Dihydroceramide <=> N-Acylsphingosine. Dihydroceramide + 2 Ferrocytochrome b5 + Oxygen + 2 H+ <=> N-Acylsphingosine + 2 Ferricytochrome b5 + 2 H2O (R06519, EC 1.14.19.17). Catalysed by sphingolipid 4-desaturase/C4-monooxygenase: 113057445, 113060590, 113069079, 113113113, 113117474.
(5) N-Acylsphingosine <=> Sphingosine. N-Acylsphingosine + H2O <=> Fatty acid + Sphingosine (R01494, EC 3.5.1.23). Catalysed by alkaline ceramidase: 113051714, acer2 (113106411), acer1 (113107247); acid ceramidase: 113044164, 113057920, 113080950, 113107462, 113113993, 113114201; neutral ceramidase: asah2 (113056364).

[N-glycan precursor trimming (module M00073, complete in this genome)]
(1) (Glc)3 (GlcNAc)2 (Man)9 (Asn)1 <=> (Glc)2 (GlcNAc)2 (Man)9 (Asn)1. H2O + G00009 <=> beta-D-Glucose + G00171 (R05979, EC 3.2.1.106). Catalysed by mannosyl-oligosaccharide glucosidase: 113109480.
(2) (Glc)2 (GlcNAc)2 (Man)9 (Asn)1 <=> (Glc)1 (GlcNAc)2 (Man)9 (Asn)1. H2O + G00171 <=> D-Glucose + G00010 (R05980, EC 3.2.1.207). Catalysed by mannosyl-oligosaccharide alpha-1,3-glucosidase: 113091080, ganaba (113094232), 113114076.
(3) (Glc)1 (GlcNAc)2 (Man)9 (Asn)1 <=> (GlcNAc)2 (Man)9 (Asn)1. H2O + G00010 <=> D-Glucose + G00011 (R05981, EC 3.2.1.207). Catalysed by mannosyl-oligosaccharide alpha-1,3-glucosidase: 113091080, ganaba, 113114076.
(4) (GlcNAc)2 (Man)9 (Asn)1 <=> (GlcNAc)2 (Man)8 (Asn)1. H2O + G00011 <=> D-Mannose + G10694 (R06722, EC 3.2.1.209). Catalysed by endoplasmic reticulum Man9GlcNAc2 1,2-alpha-mannosidase: man1b1a (113038798), man1b1b (113049299), 113064119, 113074139.
(5) (GlcNAc)2 (Man)8 (Asn)1 <=> (GlcNAc)2 (Man)5 (Asn)1. G10694 + 3 H2O <=> G00012 + 3 D-Mannose (R12479, EC 3.2.1.113). Catalysed by mannosyl-oligosaccharide alpha-1,2-mannosidase: 113037899, 113053412, 113059600, 113075023, 113082673, man1a1 (113094918), 113099335, man1a2 (113108537), 113108566, 113115753.

[Keratan sulfate degradation (module M00079, complete in this genome)]
(1) Keratan sulfate <=> (Gal)2 (GlcNAc)2 (S)3. Reaction R07805. No gene is listed for this step.
(2) (Gal)2 (GlcNAc)2 (S)3 <=> (Gal)2 (GlcNAc)2 (S)2. G01945 + H2O <=> G01977 + Sulfate (R07806, EC 3.1.6.4). Catalysed by N-acetylgalactosamine-6-sulfatase: galns (113106343).
(3) (Gal)2 (GlcNAc)2 (S)2 <=> (Gal)1 (GlcNAc)2 (S)2. G01977 + H2O <=> G13073 + D-Galactose (R07807, EC 3.2.1.23). Catalysed by beta-galactosidase: glb1 (113062583).
(4) (Gal)1 (GlcNAc)2 (S)2 <=> (Gal)1 (GlcNAc)2 (S)1. G13073 + H2O <=> G13074 + Sulfate (R07808, EC 3.1.6.14). Catalysed by N-acetylglucosamine-6-sulfatase: 113047860, 113048503, 113054636, 113054691, 113064286, 113067919, gnsb.
(5) (Gal)1 (GlcNAc)2 (S)1 <=> (Gal)1 (GlcNAc)1 (S)1. G13074 + H2O <=> G01391 + N-Acetyl-D-glucosamine (R07809, EC 3.2.1.52). Catalysed by hexosaminidase: 113043549, 113049526, 113067062, 113075961, 113093900.
  Alternative to steps 4-5: (Gal)1 (GlcNAc)2 (S)2 <=> (Gal)1 (GlcNAc)1 (S)1. G13073 + H2O <=> G01391 + N-Acetyl-D-glucosamine 6-sulfate (R07810, EC 3.2.1.52). Catalysed by hexosaminidase: 113043549, 113049526, 113067062, 113075961, 113093900.

[Molybdenum cofactor biosynthesis, GTP => molybdenum cofactor (module M00880, complete in this genome)]
(1) GTP <=> (8S)-3',8-Cyclo-7,8-dihydroguanosine 5'-triphosphate. GTP + S-Adenosyl-L-methionine + Reduced acceptor <=> (8S)-3',8-Cyclo-7,8-dihydroguanosine 5'-triphosphate + 5'-Deoxyadenosine + L-Methionine + Acceptor (R09394, EC 4.1.99.22). Catalysed by GTP 3',8-cyclase / cyclic pyranopterin monophosphate synthase: 113060450, 113117042.
(2) (8S)-3',8-Cyclo-7,8-dihydroguanosine 5'-triphosphate <=> Precursor Z. (8S)-3',8-Cyclo-7,8-dihydroguanosine 5'-triphosphate + H2O <=> Precursor Z + Diphosphate (R11372, EC 4.6.1.17). Catalysed by GTP 3',8-cyclase / cyclic pyranopterin monophosphate synthase: 113060450, 113117042.
(3) Precursor Z <=> Molybdopterin. Precursor Z + 2 Thiocarboxy-[sulfur-carrier protein] <=> Molybdopterin + 2 Sulfur-carrier protein (R09395, EC 2.8.1.12). Catalysed by molybdopterin synthase catalytic subunit: 113110427.
(4) Molybdopterin <=> Adenylated molybdopterin. ATP + Molybdopterin <=> Diphosphate + Adenylated molybdopterin (R09726, EC 2.7.7.75). Catalysed by gephyrin: 113060651, 113068554, 113073350, 113117268, 113117860, 113120567.
(5) Adenylated molybdopterin <=> Molybdoenzyme molybdenum cofactor. Adenylated molybdopterin + Molybdate <=> Molybdoenzyme molybdenum cofactor + AMP + H2O (R09735, EC 2.10.1.1). Catalysed by gephyrin: 113060651, 113068554, 113073350, 113117268, 113117860, 113120567.

[Guanine ribonucleotide degradation, GMP => Urate (module M00959, complete in this genome)]
(1) GMP <=> Guanosine. GMP + H2O <=> Guanosine + Orthophosphate (R01227, EC 3.1.3.5). Catalysed by 5'-nucleotidase: 113044415, 113054125, 113056830, 113056907, 113063383, 113067078, 113069280, 113088915, nt5c1aa, 113092332, 113097418, 113097420, 113106439, 113109698, nt5m, 113112628, nt5c1ab, 113119465, 113119483, 113121117, 113121195; 5'-nucleotidase: 113037735, nt5e.
(2) Guanosine <=> Guanine. Guanosine + Orthophosphate <=> Guanine + alpha-D-Ribose 1-phosphate (R02147, EC 2.4.2.1). Catalysed by purine-nucleoside phosphorylase: pnp5b, 113055639, 113059737, 113059751, 113096695, 113105882, pnp4a, 113111411, 113112183, pnp4b, pnp6; purine-nucleoside/S-methyl-5'-thioadenosine phosphorylase / adenosine deaminase: lacc1.
(3) Guanine <=> Xanthine. Guanine + H2O <=> Xanthine + Ammonia (R01676, EC 3.5.4.3). Catalysed by guanine deaminase: gda (113049889), 113091430.
(4) Xanthine <=> Urate. Reaction R02103 (113060638, 113091723, xdh), as in step 7 of module M00958. Alternatively: Reaction R02107 (113060638, 113091723, xdh), as in step 7 of module M00958.

[Thyroid hormone biosynthesis, tyrosine => triiodothyronine/thyroxine (module M00043, complete in this genome)]
(1) L-Tyrosine <=> 3-Iodo-L-tyrosine. Hydroiodic acid + 3-Iodo-L-tyrosine <=> Iodine + L-Tyrosine (R03539, EC 1.11.1.8). Catalysed by thyroid peroxidase: epx (113042938), tpo (113085118).
(2) 3-Iodo-L-tyrosine <=> 3,5-Diiodo-L-tyrosine. Hydroiodic acid + 3,5-Diiodo-L-tyrosine <=> 3-Iodo-L-tyrosine + Iodine (R03973, EC 1.11.1.8). Catalysed by thyroid peroxidase: epx, tpo.
(3) 3,5-Diiodo-L-tyrosine <=> Triiodothyronine. 3-Iodo-L-tyrosine + 3,5-Diiodo-L-tyrosine + Hydrogen peroxide <=> Triiodothyronine + Dehydroalanine + 2 H2O (R03953, EC 1.11.1.8). Catalysed by thyroid peroxidase: epx, tpo.
(4) From the product of step 2: 3,5-Diiodo-L-tyrosine <=> Thyroxine. 2 3,5-Diiodo-L-tyrosine + Hydrogen peroxide <=> Thyroxine + Dehydroalanine + 2 H2O (R03208, EC 1.11.1.8). Catalysed by thyroid peroxidase: epx, tpo.

[Methionine degradation (module M00035, complete in this genome)]
(1) L-Methionine <=> S-Adenosyl-L-methionine. Reaction R00177 (113038423, mat2al, 113054136, 113057151, mat2b, mat2ab, 113110401, 113112927), as in step 1 of module M00034.
(2) S-Adenosyl-L-methionine <=> S-Adenosyl-L-homocysteine. S-Adenosyl-L-methionine + DNA cytosine <=> S-Adenosyl-L-homocysteine + 5-Methylcytosine in DNA (R04858, EC 2.1.1.37). Catalysed by DNA (cytosine-5)-methyltransferase 1: dnmt1 (113042310), 113072796, 113095424; DNA (cytosine-5)-methyltransferase 3: 113041158, 113041159, 113041160, 113071062, 113071078, 113075064, 113075306, 113075546, 113076454, 113080151, 113083918, 113094695, 113094744, 113107650, dnmt3ab (113117297).
(3) S-Adenosyl-L-homocysteine <=> L-Homocysteine. S-Adenosyl-L-homocysteine + H2O <=> Adenosine + L-Homocysteine (R00192, EC 3.13.2.1). Catalysed by adenosylhomocysteinase: ahcyl2a (113043344), 113047971, 113048484, 113050260, 113058271, 113059961, 113066932, 113093902, 113105091, 113107565, 113107615.
(4) L-Serine + L-Homocysteine <=> L-Cystathionine. L-Serine + L-Homocysteine <=> L-Cystathionine + H2O (R01290, EC 4.2.1.22). Catalysed by cystathionine beta-synthase: cbsa (113044364), 113053629, 113105462, cbsb (113108959).

[Adenine ribonucleotide biosynthesis, IMP => ADP,ATP (module M00049, complete in this genome)]
(1) IMP <=> N6-(1,2-Dicarboxyethyl)-AMP. GTP + IMP + L-Aspartate <=> GDP + Orthophosphate + N6-(1,2-Dicarboxyethyl)-AMP (R01135, EC 6.3.4.4). Catalysed by adenylosuccinate synthase: 113038530, 113057108, 113064345, 113064346, 113112808, 113117614, 113117800, 113117802.
(2) N6-(1,2-Dicarboxyethyl)-AMP <=> AMP. N6-(1,2-Dicarboxyethyl)-AMP <=> Fumarate + AMP (R01083, EC 4.3.2.2). Catalysed by adenylosuccinate lyase: 113046738, 113047978.
(3) AMP => ADP. ATP + AMP <=> 2 ADP (R00127, EC 2.7.4.3). Catalysed by adenylate kinase: 113039154, ak5 (113046006), ak5l (113050055), 113050565, ak7a (113062711), 113068064, 113068961, ak8 (113074330), 113079918, 113086799, 113091602, ak4 (113100079), ak7b (113117427), 113119414, 113119415; adenylate kinase: 113049409, 113091307; adenylate/nucleoside-diphosphate kinase: ak9. Alternatively: Nucleoside triphosphate + AMP <=> NDP + ADP (R00333, EC 2.7.4.10). Catalysed by nucleoside-triphosphate--adenylate kinase: ak3 (113054063), 113109643, 113109668.
(4) ADP <=> ATP. ATP + NDP <=> ADP + Nucleoside triphosphate (R00331, EC 2.7.4.6). Catalysed by nucleoside-diphosphate kinase: 113043634, 113046901, 113050577, nme7, 113056076, nme4, 113067635, 113068434, 113073839, 113091783, 113112093, 113121045, 113121110; adenylate/nucleoside-diphosphate kinase: ak9.

[Inositol phosphate metabolism, PI=> PIP2 => Ins(1,4,5)P3 => Ins(1,3,4,5)P4 (module M00130, complete in this genome)]
(1) 1-Phosphatidyl-D-myo-inositol <=> 1-Phosphatidyl-1D-myo-inositol 4-phosphate. ATP + 1-Phosphatidyl-D-myo-inositol <=> ADP + 1-Phosphatidyl-1D-myo-inositol 4-phosphate (R03361, EC 2.7.1.67). Catalysed by phosphatidylinositol 4-kinase A: 113052653, 113052663, 113076367, 113089748, 113099901, 113110172; phosphatidylinositol 4-kinase type 2: 113044153, 113056509, 113075096, 113097619, 113106127; phosphatidylinositol 4-kinase B: 113059746, pi4kb (113115974).
(2) 1-Phosphatidyl-1D-myo-inositol 4-phosphate <=> 1-Phosphatidyl-D-myo-inositol 4,5-bisphosphate. ATP + 1-Phosphatidyl-1D-myo-inositol 4-phosphate <=> ADP + 1-Phosphatidyl-D-myo-inositol 4,5-bisphosphate (R03469, EC 2.7.1.68). Catalysed by 1-phosphatidylinositol-4-phosphate 5-kinase: 113039619, 113040095, 113045223, 113045236, 113054173, 113059789, 113060126, 113062347, 113064880, 113071756, 113106973, 113107154, 113109584, 113109657, 113111793, 113112011, pip5k1ab (113116212), pip5k1aa (113120137); phosphatidylinositol-4-phosphate 5-kinase-like protein 1: 113049260, 113074993.
(3) 1-Phosphatidyl-D-myo-inositol 4,5-bisphosphate <=> D-myo-Inositol 1,4,5-trisphosphate. 1-Phosphatidyl-D-myo-inositol 4,5-bisphosphate + H2O <=> D-myo-Inositol 1,4,5-trisphosphate + 1,2-Diacyl-sn-glycerol (R03435, EC 3.1.4.11). Catalysed by phosphatidylinositol phospholipase C, gamma-1: plcg1 (113040970), 113068656; phosphatidylinositol phospholipase C, delta: 113039467, 113041878, 113045854, plcd3a (113050178), 113053047, plcd3b (113056190), 113064785, 113066297, 113100026, 113108390, 113117140; phosphatidylinositol phospholipase C, beta: 113068500, 113068501, 113068549, 113068550, 113079052, 113083303, 113087941, 113094095, plcb3 (113106612), 113117759; phosphatidylinositol phospholipase C, gamma-2: 113061559, 113061561, 113118238; phosphatidylinositol phospholipase C, epsilon: 113056368, plce1 (113111962); phosphatidylinositol phospholipase C, eta: 113061834, plch2b (113095896), 113097250, 113107833, plch1 (113118511).
(4) D-myo-Inositol 1,4,5-trisphosphate <=> 1D-myo-Inositol 1,3,4,5-tetrakisphosphate. ATP + D-myo-Inositol 1,4,5-trisphosphate <=> ADP + 1D-myo-Inositol 1,3,4,5-tetrakisphosphate (R03433, EC 2.7.1.127). Catalysed by 1D-myo-inositol-triphosphate 3-kinase: 113038671, 113051039, 113060603, 113061231, 113064236, 113064239, 113064241, 113076259, 113082606, 113117359, itpkcb (113118445), 113120455.

[Inositol phosphate metabolism, Ins(1,3,4,5)P4 => Ins(1,3,4)P3 => myo-inositol (module M00131, complete in this genome)]
(1) 1D-myo-Inositol 1,3,4,5-tetrakisphosphate <=> 1D-myo-Inositol 1,3,4-trisphosphate. 1D-myo-Inositol 1,3,4,5-tetrakisphosphate + H2O <=> 1D-myo-Inositol 1,3,4-trisphosphate + Orthophosphate (R03430, EC 3.1.3.56). Catalysed by inositol polyphosphate 5-phosphatase INPP5A: inpp5a (113056594), inpp5l (113070714), 113107359, 113112317; inositol polyphosphate 5-phosphatase INPP5J/K: 113058599, 113058663, 113072157, 113075122, 113085431, 113092444, inpp5jb (113094262), 113109874, inpp5ja (113110387), 113114775.
(2) 1D-myo-Inositol 1,3,4-trisphosphate <=> D-myo-Inositol 3,4-bisphosphate. 1D-myo-Inositol 1,3,4-trisphosphate + H2O <=> D-myo-Inositol 3,4-bisphosphate + Orthophosphate (R03427, EC 3.1.3.57). Catalysed by inositol polyphosphate 1-phosphatase: 113054901, 113069252.
(3) D-myo-Inositol 3,4-bisphosphate <=> 1D-myo-Inositol 3-phosphate. D-myo-Inositol 3,4-bisphosphate + H2O <=> 1D-myo-Inositol 3-phosphate + Orthophosphate (R04372, EC 3.1.3.66). Catalysed by inositol polyphosphate-4-phosphatase: 113044069, 113050763, 113053660, inpp4b (113060923), 113093899, 113097576, inpp4aa (113108896).
(4) 1D-myo-Inositol 3-phosphate <=> myo-Inositol. 1D-myo-Inositol 3-phosphate + H2O <=> myo-Inositol + Orthophosphate (R01187, EC 3.1.3.25). Catalysed by myo-inositol-1(or 4)-monophosphatase: impa1 (113045954), 113066333, impa2 (113066339).

[Glycosaminoglycan biosynthesis, linkage tetrasaccharide (module M00057, complete in this genome)]
(1) [Protein]-L-serine <=> (Xyl)1 (Ser)1. UDP-D-xylose + [Protein]-L-serine <=> UDP + G00154 (R05925, EC 2.4.2.26). Catalysed by protein xylosyltransferase: 113043299, xylt2 (113046586), 113046962, 113052725.
